Cardiolipin Biosynthesis CL(15:0/15:0/20:0/22:0) (PW011480)

Organism: Saccharomyces cerevisiae S288C
Source: YMDB

Proteins:
Probable 1-acyl-sn-glycerol-3-phosphate acyltransferase (SLC1, YDL052C, P33333); Glycerol-3-phosphate O-acyltransferase 1 (GPT1, YBL011W, P32784); Glycerol-3-phosphate O-acyltransferase 2 (GPT2, YKR067W, P36148); Lysophospholipid acyltransferase (ALE1, YOR175C, Q08548); CDP-diacylglycerol--glycerol-3-phosphate 3-phosphatidyltransferase (PGS1, YCL004W, P25578); Phosphatidate cytidylyltransferase (CDS1, YBR029C, P38221); Cardiolipin synthase (CRD1, YDL142C, Q07560); Lipase 5 (TGL5, YOR081C, Q12043); Lipase 4 (TGL4, YKR089C, P36165); Phosphatidylglycerophosphatase GEP4, mitochondrial (GEP4, YHR100C, P38812); Taz1p (N1NWI7); Cld1p (N1P9W4); Mitochondrial distribution and morphology protein 35 (MDM35, YKL053C-A, O60200); Mitochondrial distribution and morphology protein 10 (MDM10, YAL010C, P18409); Maintenance of mitochondrial morphology protein 1 (MMM1, YLL006W, P41800); Mitochondrial distribution and morphology protein 34 (MDM34, YGL219C, P53083); Phosphatidate cytidylyltransferase, mitochondrial (TAM41, YGR046W, P53230); Protein UPS1, mitochondrial (UPS1, YLR193C, Q05776); Lysophosphatidic acid:oleoyl-CoA acyltransferase 1 (LOA1, YPR139C, Q06508); Mitochondrial distribution and morphology protein 12 (MDM12, YOL009C, Q92328)

Metabolites:
Coenzyme A; Glycerol 3-phosphate; Pyrophosphate; LPA(16:0/0:0); Cytidine triphosphate; Palmityl-CoA; Dihydroxyacetone phosphate; Cytidine monophosphate; NADPH; NADP; hexadec-2-enoyl-CoA; palmitoyl-CoA; hydron; water; phosphate; PA(16:0/16:1(9Z)); CL(15:0/15:0/20:0/22:0); 1-MLCL(0:0/15:0/20:0/22:0); 2-MLCL(15:0/20:0/22:0/0:0); CDP-DG(15:0/15:0); CDP-DG(20:0/22:0); PA(15:0/15:0); PGP(15:0/15:0); PG(15:0/15:0); Glycerone phosphate

Reactions of these enzymes among the pathway's metabolites:
1. PA(15:0/15:0) + Hydrogen Ion + Cytidine triphosphate => Pyrophosphate + CDP-DG(15:0/15:0); enzyme: Phosphatidate cytidylyltransferase (CDS1), Phosphatidate cytidylyltransferase, mitochondrial (TAM41)
2. CDP-DG(15:0/15:0) + Glycerol 3-phosphate => PGP(15:0/15:0) + Hydrogen Ion + Cytidine monophosphate; enzyme: CDP-diacylglycerol--glycerol-3-phosphate 3-phosphatidyltransferase (PGS1)
3. PGP(15:0/15:0) + Water => Phosphate + PG(15:0/15:0); enzyme: Phosphatidylglycerophosphatase GEP4, mitochondrial (GEP4)
4. PG(15:0/15:0) + CDP-DG(20:0/22:0) => Cytidine monophosphate + Hydrogen Ion + CL(15:0/15:0/20:0/22:0); enzyme: Cardiolipin synthase (CRD1)
5. CL(15:0/15:0/20:0/22:0) => 1-MLCL(0:0/15:0/20:0/22:0); enzyme: Cld1p (N1P9W4)
6. 2-MLCL(15:0/20:0/22:0/0:0) => CL(15:0/15:0/20:0/22:0); enzyme: Taz1p (N1NWI7)